Parvimonas micra ATCC 33270 (cgj-tang/MAMBO_MCMC_run): Purine and Pyrimidine Biosynthesis
Organism: Parvimonas micra ATCC 33270
21 reactions and 24 genes.
The model file names no subsystems; reactions are grouped by the subsystem or pathway that their identifiers have in BiGG, VMH, KEGG or MetaCyc, so a group may be only a fragment of its pathway.

1. adenylosuccinate synthase, EC 6.3.4.4
   L-aspartate(1-) + GTP + IMP -> N6-(1,2-Dicarboxyethyl)-AMP + GDP + 2 H+ + phosphate  (cytosol)
   Genes: 411465.10.peg.1569

2. adenylsuccinate lyase, EC 4.3.2.2
   N6-(1,2-Dicarboxyethyl)-AMP <-> AMP + Fumarate  (cytosol)

3. adenylosuccinate lyase, EC 4.3.2.2
   (S)-2-[5-Amino-1-(5-phospho-D-ribosyl)imidazole-4-carboxamido]succinate <-> 5-Amino-1-(5-Phospho-D-ribosyl)imidazole-4-carboxamide + Fumarate  (cytosol)

4. phosphoribosylaminoimidazolecarboxamide formyltransferase, EC 2.1.2.3
   10-Formyltetrahydrofolate + 5-Amino-1-(5-Phospho-D-ribosyl)imidazole-4-carboxamide <-> 5-Formamido-1-(5-phospho-D-ribosyl)imidazole-4-carboxamide + 5,6,7,8-Tetrahydrofolate  (cytosol)
   Genes: 411465.10.peg.1425

5. IMP cyclohydrolase, EC 3.5.4.10
   H2O + IMP <-> 5-Formamido-1-(5-phospho-D-ribosyl)imidazole-4-carboxamide  (cytosol)
   Genes: 411465.10.peg.1425

6. Fumarate dependent DHORD, EC 1.3.98.1
   (S)-dihydroorotate + Fumarate -> Orotate + Succinate  (cytosol)

7. aspartate carbamoyltransferase, EC 2.1.3.2
   L-aspartate(1-) + Carbamoyl phosphate -> N-Carbamoyl-L-aspartate + H+ + phosphate  (cytosol)
   Genes: 411465.10.peg.612

8. dihydroorotase, EC 3.5.2.3
   (S)-dihydroorotate + H2O <-> N-Carbamoyl-L-aspartate + H+  (cytosol)
   Genes: 411465.10.peg.614

9. CTP synthase (glutamine), EC 6.3.4.2
   ATP + L-glutamine + H2O + UTP -> ADP + CTP + L-glutamate(1-) + 2 H+ + phosphate  (cytosol)
   Genes: 411465.10.peg.1180

10. dihydoorotic acid dehydrogenase (quinone8), EC 1.3.5.2
   (S)-dihydroorotate + Ubiquinone-8 -> Orotate + Ubiquinol-8  (cytosol)
   Genes: 0000000.0.peg.616 and 0000000.0.peg.617

11. dihydroorotic acid (menaquinone-8), EC 1.3.5.2
   (S)-dihydroorotate + Menaquinone 8 -> Menaquinol 8 + Orotate  (cytosol)
   Genes: 411465.10.peg.616 and 411465.10.peg.617

12. (S)-Dihydroorotateoxygen oxidoreductase, EC 1.3.3.1
   (S)-dihydroorotate + O2 -> Hydrogen peroxide + Orotate  (cytosol)
   Genes: 0000000.0.peg.616 and 0000000.0.peg.617

13. glutamine phosphoribosyldiphosphate amidotransferase, EC 2.4.2.14
   L-glutamine + H2O + 5-Phospho-alpha-D-ribose 1-diphosphate -> L-glutamate(1-) + Diphosphate + 5-Phospho-beta-D-ribosylamine  (cytosol)
   Genes: 411465.10.peg.1427

14. IMP dehydrogenase, EC 1.1.1.205
   H2O + IMP + NAD+ -> H+ + NADH + Xanthosine 5'-phosphate  (cytosol)
   Genes: 411465.10.peg.278

15. GMP synthase, EC 6.3.5.2
   ATP + L-glutamine + H2O + Xanthosine 5'-phosphate -> AMP + L-glutamate(1-) + GMP + 2 H+ + Diphosphate  (cytosol)
   Genes: 411465.10.peg.1299

16. guanylate kinase (GMPdATP), EC 2.7.4.8
   dATP + GMP <-> dADP + GDP  (cytosol)
   Genes: 0000000.0.peg.936

17. orotidine-5'-phosphate decarboxylase, EC 4.1.1.23
   H+ + Orotidine 5'-phosphate -> CO2 + UMP  (cytosol)
   Genes: 411465.10.peg.615

18. phosphoribosylaminoimidazolesuccinocarboxamide synthase, EC 6.3.2.6
   5-amino-1-(5-phospho-D-ribosyl)imidazole-4-carboxylate + L-aspartate(1-) + ATP -> (S)-2-[5-Amino-1-(5-phospho-D-ribosyl)imidazole-4-carboxamido]succinate + ADP + H+ + phosphate  (cytosol)
   Genes: 411465.10.peg.1428 or 411465.10.peg.1432

19. phosphoribosylformylglycinamidine synthase, EC 1.1.1.21
   ATP + N2-Formyl-N1-(5-phospho-D-ribosyl)glycinamide + L-glutamine + H2O -> ADP + 2-(Formamido)-N1-(5-phospho-D-ribosyl)acetamidine + L-glutamate(1-) + H+ + phosphate  (cytosol)
   Genes: 411465.10.peg.1429

20. phosphoribosylaminoimidazole synthase, EC 6.3.3.1
   ATP + 2-(Formamido)-N1-(5-phospho-D-ribosyl)acetamidine -> ADP + 5-amino-1-(5-phospho-D-ribosyl)imidazole + 2 H+ + phosphate  (cytosol)
   Genes: 411465.10.peg.1430

21. yUMP synthetase, EC 4.2.1.70
   alpha-D-Ribose 5-phosphate + uracil <-> H2O + Pseudouridine 5-phosphate  (cytosol)
   Genes: (0000000.0.peg.1004 and 0000000.0.peg.101 and 0000000.0.peg.1562 and 0000000.0.peg.856) or (0000000.0.peg.1387 and 0000000.0.peg.900)

Genes: 411465.10.peg.1569, 411465.10.peg.1425, 411465.10.peg.612, 411465.10.peg.1180, 0000000.0.peg.616, 0000000.0.peg.617, 411465.10.peg.616, 411465.10.peg.617, 411465.10.peg.614, 0000000.0.peg.936, 411465.10.peg.1427, 411465.10.peg.1299, 411465.10.peg.278, 411465.10.peg.615, 411465.10.peg.1430, 411465.10.peg.1428, 411465.10.peg.1432, 411465.10.peg.1429, 0000000.0.peg.1004, 0000000.0.peg.101, 0000000.0.peg.1562, 0000000.0.peg.856, 0000000.0.peg.1387, 0000000.0.peg.900